Cardiolipin Biosynthesis CL(i-13:0/i-16:0/i-24:0/a-13:0)[rac] (SMP0446278)

Organism: Homo sapiens
Category: Metabolite Pathway / Metabolic

Description:
Cardiolipin (CL) is an important component of the inner mitochondrial membrane where it constitutes about 20% of the total lipid composition. It is essential for the optimal function of numerous enzymes that are involved in mitochondrial energy metabolism (Wikipedia). Cardiolipin biosynthesis occurs mainly in the mitochondria, but there also exists an alternative synthesis route for CDP-diacylglycerol that takes place in the endoplasmic reticulum. This second route may supplement this pathway. All membrane-localized enzymes are coloured dark green in the image. First, dihydroxyacetone phosphate (or glycerone phosphate) from glycolysis is used by the cytosolic enzyme glycerol-3-phosphate dehydrogenase [NAD(+)] to synthesize sn-glycerol 3-phosphate. Second, the mitochondrial outer membrane enzyme glycerol-3-phosphate acyltransferase esterifies an acyl-group to the sn-1 position of sn-glycerol 3-phosphate to form 1-acyl-sn-glycerol 3-phosphate (lysophosphatidic acid or LPA). Third, the enzyme 1-acyl-sn-glycerol-3-phosphate acyltransferase converts LPA into phosphatidic acid (PA or 1,2-diacyl-sn-glycerol 3-phosphate) by esterifying an acyl-group to the sn-2 position of the glycerol backbone. PA is then transferred to the inner mitochondrial membrane to continue cardiolipin synthesis. Fourth, magnesium-dependent phosphatidate cytidylyltransferase catalyzes the conversion of PA into CDP-diacylglycerol. Fifth, CDP-diacylglycerol--glycerol-3-phosphate 3-phosphatidyltransferase synthesizes phosphatidylglycerophosphate (PGP). Sixth, phosphatidylglycerophosphatase and protein-tyrosine phosphatase dephosphorylates PGP to form phosphatidylglycerol (PG). Last, cardiolipin synthase catalyzes the synthesis of cardiolipin by transferring a phosphatidyl group from a second CDP-diacylglycerol to PG. It requires a divalent metal cation cofactor.

References:
PMID 16678169, PMID 21173190, PMID 22409430, PMID 18238778, PMID 16460752, PMID 24549054, PMID 7772607, PMID 14702039, PMID 17974005